One subsystem of EMBL GEMs Thiobacimonas profunda JLT2016, a genome-scale metabolic model of Thiobacimonas profunda JLT2016: 49 reactions and 39 genes.
The model file names no subsystems; reactions are grouped by the subsystem or pathway that their identifiers have in BiGG, VMH, KEGG or MetaCyc, so a group may be only a fragment of its pathway.

1. Arsenate reductase, EC 1.20.4.1
   Arsenate + 2 Reduced glutathione -> Arsenite + Oxidized glutathione + H2O  (cytosol)
   Genes: WP_076622493.1

2. Calcium / sodium antiporter (1:1)
   Calcium [cytosol] + Sodium [periplasm] <-> Sodium [cytosol] + Calcium [periplasm]
   Genes: WP_076622642.1

3. Chloride transport out via proton antiport (2:1) (periplasm)
   H+ [cytosol] + 2 Chloride [periplasm] -> 2 Chloride [cytosol] + H+ [periplasm]
   Genes: WP_083697835.1

4. Cuprous Oxidase (Cu+1), EC 1.16.3
   4 Cu+ + 4 H+ + O2 -> 4 Cu2+ + 2 H2O  (periplasm)
   Genes: WP_007803406.1 or WP_017466952.1

5. Copper transport in via permease (no H+)
   Cu2+ [periplasm] -> Cu2+ [cytosol]
   Genes: WP_007803463.1

6. Copper (Cu+2) ABC transporter (periplasm), EC 3.6.3.4
   ATP [cytosol] + Cu2+ [cytosol] + H2O [cytosol] -> ADP [cytosol] + H+ [cytosol] + Phosphate [cytosol] + Cu2+ [periplasm]
   Genes: WP_008327317.1 or WP_076622269.1 or WP_076623831.1

7. FMNH2-dependent monooxygenase (methanesulfonate), EC 1.14.14.5
   Reduced FMN + Methanesulfonate + O2 -> Formaldehyde + FMN + H+ + H2O + Sulfite  (cytosol)

8. Fe-enterobactin transport via ABC system (periplasm), EC 3.6.3.34
   ATP [cytosol] + H2O [cytosol] + Fe-enterobactin [periplasm] -> ADP [cytosol] + Fe-enterobactin [cytosol] + H+ [cytosol] + Phosphate [cytosol]

9. Fe-enterobactin reduction (Fe(III)-unloading)
   FADH2 + 2 Fe-enterobactin -> 2 Enterochelin + FAD + 2 Fe2+ + 2 H+  (cytosol)

10. Iron (Fe+2) transport out via proton antiport (periplasm)
   Fe2+ [cytosol] + H+ [periplasm] -> H+ [cytosol] + Fe2+ [periplasm]
   Genes: WP_076623529.1

11. Iron (II) transport via ABC system (periplasm)
   ATP [cytosol] + H2O [cytosol] + Fe2+ [periplasm] -> ADP [cytosol] + Fe2+ [cytosol] + H+ [cytosol] + Phosphate [cytosol]
   Genes: WP_083697782.1

12. Iron (II) transport in via proton symport (periplasm)
   Fe2+ [periplasm] + H+ [periplasm] -> Fe2+ [cytosol] + H+ [cytosol]
   Genes: WP_076625024.1

13. Iron (+2) transport in via permease (no H+)
   Fe2+ [periplasm] -> Fe2+ [cytosol]
   Genes: WP_007803463.1

14. Ferroxidase, EC 1.16.3.1
   4 Fe2+ + 4 H+ + O2 -> 4 Fe3+ + 2 H2O  (periplasm)
   Genes: WP_007803406.1 or WP_017466952.1

15. Iron (III) transport via ABC system (periplasm to cytoplasm), EC 3.6.3.30
   ATP [cytosol] + H2O [cytosol] + Fe3+ [periplasm] -> ADP [cytosol] + Fe3+ [cytosol] + H+ [cytosol] + Phosphate [cytosol]
   Genes: WP_017468058.1 and WP_076622169.1 and WP_076622350.1

16. Enterochelin transport (secretion periplasm)
   Enterochelin [periplasm] + H+ [periplasm] -> H+ [cytosol] + Enterochelin [extracellular space]
   Genes: WP_076623757.1

17. Mercury (Hg+2) ABC transporter (periplasm)
   ATP [cytosol] + H2O [cytosol] + Hg2+ [cytosol] -> ADP [cytosol] + H+ [cytosol] + Phosphate [cytosol] + Hg2+ [periplasm]
   Genes: WP_076622269.1 or WP_076623831.1

18. Mercury (Hg+2) transport out via proton antiport (periplasm)
   Hg2+ [cytosol] + H+ [periplasm] -> H+ [cytosol] + Hg2+ [periplasm]
   Genes: WP_076623529.1

19. Magnesium (Mg+2) ABC transporter (ubtake, periplasm), EC 3.6.3.2
   ATP [cytosol] + H2O [cytosol] + Magnesium [periplasm] -> ADP [cytosol] + H+ [cytosol] + Magnesium [cytosol] + Phosphate [cytosol]
   Genes: WP_017467372.1 or WP_083697808.1

20. Molybdate transport via ABC system (periplasm), EC 3.6.3.29
   ATP [cytosol] + H2O [cytosol] + Molybdate [periplasm] -> ADP [cytosol] + H+ [cytosol] + Molybdate [cytosol] + Phosphate [cytosol]
   Genes: WP_017468790.1 and WP_076622659.1 and WP_076622660.1

21. Sodium transport out via proton antiport (cytoplasm to periplasm)
   Sodium [cytosol] + H+ [periplasm] -> H+ [cytosol] + Sodium [periplasm]
   Genes: WP_076622137.1 or WP_076623519.1 or WP_076624223.1 or WP_076624423.1

22. Ammonia reversible transport (periplasm)
   Ammonium [periplasm] <-> Ammonium [cytosol]
   Genes: none (spontaneous)

23. O2 transport via diffusion (periplasm)
   O2 [periplasm] <-> O2 [cytosol]
   Genes: none (spontaneous)

24. Salmochelin S4 Fe III transport via ABC system periplasm
   ATP [cytosol] + H2O [cytosol] + Salmochelin-S4-Fe-III [periplasm] -> ADP [cytosol] + H+ [cytosol] + Phosphate [cytosol] + Salmochelin-S4-Fe-III [cytosol]

25. Salmochelin S4 Fe III reduction Fe III unloading
   FADH2 + 2 Salmochelin-S4-Fe-III -> FAD + 2 Fe2+ + 2 H+ + 2 Salmochelin-S4  (cytosol)

26. Salmochelin S4 transport secretion periplasm
   H+ [periplasm] + Salmochelin-S4 [periplasm] -> H+ [cytosol] + Salmochelin-S4 [extracellular space]

27. Sulfate transport in via proton symport (periplasm to cytoplasm)
   H+ [periplasm] + Sulfate [periplasm] -> H+ [cytosol] + Sulfate [cytosol]
   Genes: WP_076623889.1

28. Sulfate transport via ABC system (periplasm), EC 3.6.3.25
   ATP [cytosol] + H2O [cytosol] + Sulfate [periplasm] -> ADP [cytosol] + H+ [cytosol] + Phosphate [cytosol] + Sulfate [cytosol]
   Genes: WP_017468790.1 and WP_076622659.1 and WP_076622660.1

29. Thiosulfate transport via ABC system (periplasm), EC 3.6.3.25
   ATP [cytosol] + H2O [cytosol] + Thiosulfate [periplasm] -> ADP [cytosol] + H+ [cytosol] + Phosphate [cytosol] + Thiosulfate [cytosol]

30. Cadmium (Cd+2) ABC transporter (periplasm), EC 3.6.3.46
   ATP [cytosol] + Cadmium [cytosol] + H2O [cytosol] -> ADP [cytosol] + H+ [cytosol] + Phosphate [cytosol] + Cadmium [periplasm]
   Genes: WP_076622269.1 or WP_076623831.1

31. Cadmium (+2) transport in via permease (no H+)
   Cadmium [periplasm] -> Cadmium [cytosol]
   Genes: WP_007803463.1

32. Cadmium (Cd+2) transport out via proton antiport (periplasm)
   Cadmium [cytosol] + H+ [periplasm] -> H+ [cytosol] + Cadmium [periplasm]
   Genes: WP_076623529.1

33. Cobalt (Co+2) ABC transporter (periplasm)
   ATP [cytosol] + Co2+ [cytosol] + H2O [cytosol] -> ADP [cytosol] + H+ [cytosol] + Phosphate [cytosol] + Co2+ [periplasm]
   Genes: WP_036540305.1 or WP_076622269.1 or WP_076623831.1

34. Cobalt transport in via permease (no H+)
   Co2+ [periplasm] -> Co2+ [cytosol]
   Genes: WP_007803463.1

35. Cobalt (Co+2) transport out via proton antiport (periplasm)
   Co2+ [cytosol] + H+ [periplasm] -> H+ [cytosol] + Co2+ [periplasm]
   Genes: WP_076623529.1

36. Potassium transport in via proton symport (periplasm)
   H+ [periplasm] + Potassium [periplasm] -> H+ [cytosol] + Potassium [cytosol]
   Genes: WP_076624209.1 or (WP_076624004.1 and WP_076624209.1)

37. Potassium transport out via proton antiport (periplasm)
   Potassium [cytosol] + H+ [periplasm] -> H+ [cytosol] + Potassium [periplasm]
   Genes: WP_076622137.1 or WP_076624001.1 or WP_076624223.1 or WP_076625016.1

38. Manganese (Mn+2) transport out via proton antiport (periplasm)
   Mn2+ [cytosol] + H+ [periplasm] -> H+ [cytosol] + Mn2+ [periplasm]
   Genes: WP_076623529.1

39. Manganese transport in via permease (no H+)
   Mn2+ [periplasm] -> Mn2+ [cytosol]
   Genes: WP_007803463.1

40. Manganese Mn2 transport via ABC system periplasm, EC 3.6.3.35
   ATP [cytosol] + H2O [cytosol] + Mn2+ [periplasm] -> ADP [cytosol] + H+ [cytosol] + Mn2+ [cytosol] + Phosphate [cytosol]
   Genes: WP_017469373.1 and WP_076624808.1 and WP_076624809.1 and WP_076625447.1

41. Nickle (Ni+2) ABC transporter (periplasm), EC 3.6.3.24
   ATP [cytosol] + H2O [cytosol] + Nickel [cytosol] -> ADP [cytosol] + H+ [cytosol] + Phosphate [cytosol] + Nickel [periplasm]
   Genes: WP_076622269.1 or WP_076623831.1

42. Nickel transport via ABC system (uptake, periplasm), EC 3.6.3.24
   ATP [cytosol] + H2O [cytosol] + Nickel [periplasm] -> ADP [cytosol] + H+ [cytosol] + Nickel [cytosol] + Phosphate [cytosol]

43. Nickle (Ni+2) transport out via proton antiport (periplasm)
   Nickel [cytosol] + H+ [periplasm] -> H+ [cytosol] + Nickel [periplasm]
   Genes: WP_076623529.1

44. Nitrite transport in via proton symport, reversible (periplasm)
   H+ [periplasm] + Nitrite [periplasm] <-> H+ [cytosol] + Nitrite [cytosol]
   Genes: WP_076624383.1

45. Nitrate transport in via nitrite antiport (periplasm)
   Nitrite [cytosol] + Nitrate [periplasm] -> Nitrate [cytosol] + Nitrite [periplasm]

46. Zinc (Zn+2) ABC transporter, efflux (periplasm), EC 3.6.3.5
   ATP [cytosol] + H2O [cytosol] + Zinc [cytosol] -> ADP [cytosol] + H+ [cytosol] + Phosphate [cytosol] + Zinc [periplasm]
   Genes: WP_076622269.1 or WP_076623831.1

47. Zinc transport in via permease (no H+)
   Zinc [periplasm] -> Zinc [cytosol]
   Genes: WP_007803463.1

48. Zinc (Zn+2) transport out via proton antiport (periplasm)
   Zinc [cytosol] + H+ [periplasm] -> H+ [cytosol] + Zinc [periplasm]
   Genes: WP_076623529.1

49. Zinc (Zn+2) transport via ABC system (periplasm), EC 3.6.3.5
   ATP [cytosol] + H2O [cytosol] + Zinc [periplasm] -> ADP [cytosol] + H+ [cytosol] + Phosphate [cytosol] + Zinc [cytosol]
   Genes: WP_076622224.1 and WP_076622225.1 and WP_076622227.1

Subsystem: Inorganic Ion Transport and Metabolism